Organism: Bos taurus
Category: Metabolic

Description:
A triglyceride (TG, triacylglycerol, TAG, or triacylglyceride) is an ester derived from glycerol and three fatty acids. Triglycerides are the main constituents of body fat in humans and other animals, as well as vegetable fat. They are also present in the blood to enable the bidirectional transference of adipose fat and blood glucose from the liver, and are a major component of human skin oils (Wikipedia). De novo biosynthesis of triglycerides is also known as the phosphatidic acid pathway, and it is mainly associated with the liver and adipose tissue. All membrane-localized enzymes are coloured dark green in the image. First, dihydroxyacetone phosphate (or glycerone phosphate) from glycolysis is used by the cytosolic enzyme glycerol-3-phosphate dehydrogenase [NAD(+)] to synthesize sn-glycerol 3-phosphate. Second, the mitochondrial outer membrane enzyme glycerol-3-phosphate acyltransferase esterifies an acyl-group to the sn-1 position of sn-glycerol 3-phosphate to form 1-acyl-sn-glycerol 3-phosphate (lysophosphatidic acid or LPA). The next three steps are localized to the endoplasmic reticulum membrane. The enzyme 1-acyl-sn-glycerol-3-phosphate acyltransferase converts LPA into phosphatidic acid (1,2-diacyl-sn-glycerol 3-phosphate) by esterifying an acyl-group to the sn-2 position of the glycerol backbone. Next, magnesium-dependent phosphatidate phosphatase catalyzes the conversion of phosphatidic acid into diacylglycerol. Last, the enzyme diacylglycerol O-acyltransferase synthesizes triacylglycerol from diacylglycerol and a fatty acyl-CoA.

Proteins:
Glycerol-3-phosphate dehydrogenase [NAD(+)], cytoplasmic (GPD1, Q5EA88); Dihydroxyacetone phosphate acyltransferase (GNPAT, A4IF87); Lipin 1 (LPIN1, E1BPE8); Diacylglycerol O-acyltransferase 1 (DGAT1, Q8MK44); 1-acyl-sn-glycerol-3-phosphate acyltransferase alpha (AGPAT1, Q95JH2)

Metabolites:
Clupanodonoyl-CoA; Coenzyme A; DG(15:0/18:1(11Z)/0:0); Dihydroxyacetone phosphate; Glycerol 3-phosphate; Hydrogen Ion; LPA(15:0/0:0); NAD; NADH; PA(15:0/18:1(11Z)); Pentadecanoyl-CoA; Phosphate; TG(15:0/18:1(11Z)/22:5(7Z,10Z,13Z,16Z,19Z)); Water; cis-Vaccenoyl-CoA

Reactions and transport:
1. NADH + Dihydroxyacetone phosphate + Hydrogen Ion => NAD + Glycerol 3-phosphate; catalyst: Glycerol-3-phosphate dehydrogenase [NAD(+)], cytoplasmic (GPD1)
2. Pentadecanoyl-CoA + Glycerol 3-phosphate => Coenzyme A + LPA(15:0/0:0); catalyst: Dihydroxyacetone phosphate acyltransferase (GNPAT)
3. Transport: LPA(15:0/0:0) [Mitochondrial Outer Membrane] => LPA(15:0/0:0) [Endoplasmic Reticulum Membrane]
4. LPA(15:0/0:0) + cis-Vaccenoyl-CoA => Coenzyme A + PA(15:0/18:1(11Z)); catalyst: 1-acyl-sn-glycerol-3-phosphate acyltransferase alpha (AGPAT1)
5. Water + PA(15:0/18:1(11Z)) => DG(15:0/18:1(11Z)/0:0) + Phosphate; catalyst: Lipin 1 (LPIN1)
6. Clupanodonoyl-CoA + DG(15:0/18:1(11Z)/0:0) => Coenzyme A + TG(15:0/18:1(11Z)/22:5(7Z,10Z,13Z,16Z,19Z)); catalyst: Diacylglycerol O-acyltransferase 1 (DGAT1)

Linked pathways:
Glycolysis via Dihydroxyacetone phosphate

Pathway: De Novo Triacylglycerol Biosynthesis TG(15:0/18:1(11Z)/22:5(7Z,10Z,13Z,16Z,19Z)) (SMP0073614, PW074630)